Fructose and mannose metabolism in Mycobacterium tuberculosis KZN 4207
Subsystem of Path2Models BMID000000141984, a genome-scale metabolic model of Mycobacterium tuberculosis KZN 4207. It holds 14 reactions and 21 genes.
The model assigns no subsystems; reactions are grouped by the KEGG pathway of their KEGG reaction, so a group may be only a fragment of its pathway. Arrows are two-way because the pipeline did not curate directions.

1. D-fructose-1,6-bisphosphate D-glyceraldehyde-3-phosphate-lyase (glycerone-phosphate-forming) (MNXR2184_i), EC 4.1.2.13
   D-fructofuranose 1,6-bisphosphate(4-) <-> D-glyceraldehyde 3-phosphate + glycerone phosphate  (intracellular)
   Genes: TBSG_00370
   KEGG R01068, R01070

2. D-glyceraldehyde-3-phosphate aldose-ketose-isomerase (MNXR5115_i), EC 5.3.1.1
   glycerone phosphate <-> D-glyceraldehyde 3-phosphate  (intracellular)
   Genes: TBSG_02555
   KEGG R01015

3. D-Fructose 1-phosphate D-glyceraldehyde-3-phosphate-lyase (MNXR2185_i), EC 4.1.2.13
   D-glyceraldehyde + glycerone phosphate <-> D-fructofuranose 1-phosphate(2-)  (intracellular)
   Genes: TBSG_00370
   KEGG R02568

4. ATP:D-fructose-1-phosphate 6-phosphotransferase (MNXR2301_i), EC 2.7.1.56
   H(+) + D-fructofuranose 1,6-bisphosphate(4-) + ADP <-> ATP + D-fructofuranose 1-phosphate(2-)  (intracellular)
   Genes: MetaCyc_GH4Y_1995_MONOMER
   KEGG R02071

5. L-Fuculose-1-phosphate lactaldehyde-lyase (MNXR2194_i), EC 4.1.2.17
   (S)-lactaldehyde + glycerone phosphate <-> L-fuculose 1-phosphate(2-)  (intracellular)
   Genes: TBSG_00745 or MetaCyc_GH4Y_753_MONOMER
   KEGG R02262

6. ATP:D-fructose-6-phosphate 1-phosphotransferase (MNXR39694_i), EC 2.7.1.11
   H(+) + D-fructofuranose 1,6-bisphosphate(4-) + ADP <-> ATP + beta-D-fructofuranose 6-phosphate(2-)  (intracellular)
   Genes: TBSG_00966 or TBSG_01965 or TBSG_02901 or MetaCyc_GH4Y_980_MONOMER or MetaCyc_GH4Y_1995_MONOMER
   KEGG R00756, R04779

7. D-Fructose-1,6-bisphosphate 1-phosphohydrolase (MNXR39683_i), EC 3.1.3.11
   H2O + D-fructofuranose 1,6-bisphosphate(4-) <-> beta-D-fructofuranose 6-phosphate(2-) + phosphate  (intracellular)
   Genes: TBSG_02901 or TBSG_00966 or TBSG_01965
   KEGG R00762, R04780

8. D-mannose-6-phosphate aldose-ketose-isomerase (MNXR35641_i), EC 5.3.1.8
   beta-D-fructofuranose 6-phosphate(2-) <-> D-mannopyranose 6-phosphate(2-)  (intracellular)
   Genes: TBSG_03326 or MetaCyc_GH4Y_3368_MONOMER
   KEGG R00772, R01819

9. D-mannose 6-phosphate 1,6-phosphomutase (MNXR4351_i), EC 5.4.2.8
   alpha-D-mannose 1-phosphate(2-) <-> D-mannopyranose 6-phosphate(2-)  (intracellular)
   Genes: TBSG_03328 or TBSG_03379 or MetaCyc_GH4Y_3370_MONOMER or MetaCyc_GH4Y_3421_MONOMER
   KEGG R01818

10. diphosphate:D-fructose-6-phosphate 1-phosphotransferase (MNXR39690_i), EC 2.7.1.90
   H(+) + D-fructofuranose 1,6-bisphosphate(4-) + phosphate <-> diphosphate(3-) + beta-D-fructofuranose 6-phosphate(2-)  (intracellular)
   Genes: TBSG_00966 or TBSG_01965 or TBSG_02901 or MetaCyc_GH4Y_980_MONOMER
   KEGG R00764, R02073

11. GTP:alpha-D-mannose-1-phosphate guanylyltransferase (MNXR3412_i), EC 2.7.7.13
   H(+) + GTP + alpha-D-mannose 1-phosphate(2-) <-> diphosphate(3-) + GDP-alpha-D-mannose  (intracellular)
   Genes: TBSG_03335 or MetaCyc_GH4Y_3377_MONOMER
   KEGG R00885

12. GDP-mannose 4,6-hydro-lyase (GDP-4-dehydro-6-deoxy-D-mannose-forming) (MNXR2783_i), EC 4.2.1.47
   H2O + GDP-4-dehydro-6-deoxy-alpha-D-mannose(2-) <-> GDP-alpha-D-mannose  (intracellular)
   Genes: TBSG_00113 or TBSG_02477 or MetaCyc_GH4Y_2509_MONOMER
   KEGG R00888

13. GDP:D-mannose-1-phosphate guanylyltransferase (MNXR55693_i), EC 2.7.7.22
   H(+) + GDP-alpha-D-mannose + phosphate <-> H(+) + GDP(2-) + alpha-D-mannose 1-phosphate(2-)  (intracellular)
   Genes: TBSG_03335
   KEGG R00883

14. GDP-L-fucose:NADP+ 4-oxidoreductase (3,5-epimerizing) (MNXR2597_i), EC 1.1.1.271
   H(+) + GDP-4-dehydro-6-deoxy-alpha-D-mannose(2-) + NADPH <-> GDP-beta-L-fucose(2-) + NADP(+)  (intracellular)
   Genes: TBSG_02476
   KEGG R05692